AGORA2 Escherichia coli FRIK523: Pyrimidine synthesis
Organism: Escherichia coli FRIK523
23 reactions and 22 genes.

1. Carbamoyl-Phosphate Synthase (Glutamine-Hydrolysing), EC 6.3.5.5
   2 ATP + L-glutamine + H2O + Bicarbonate => 2 ADP + Carbamoyl phosphate + L-glutamate + 2 H+ + phosphate  (cytosol)
   Genes: 1005482.3.260_4.peg or 1005482.3.261_1.peg

2. aspartate carbamoyltransferase, EC 2.1.3.2
   L-aspartate + Carbamoyl phosphate => N-Carbamoyl-L-aspartate + H+ + phosphate  (cytosol)
   Genes: 1005482.3.5362_5.peg

3. Dihydroorotase, EC 3.5.2.3
   (S)-dihydroorotate + H2O <=> N-Carbamoyl-L-aspartate + H+  (cytosol)
   Genes: 1005482.3.1640_6.peg

4. CTP Synthase (Glutamine), EC 6.3.4.2
   ATP + L-glutamine + H2O + UTP => ADP + CTP + L-glutamate + 2 H+ + phosphate  (cytosol)
   Genes: 1005482.3.3738_19.peg

5. dihydoorotic acid dehydrogenase (quinone8), EC 1.3.5.2
   (S)-dihydroorotate + Ubiquinone-8 => Orotate + Ubiquinol-8  (cytosol)
   Genes: 1005482.3.1301_12.peg

6. Orotidine-5-phosphate pyrophosphate phosphoribosyltransferase, EC 2.4.2.10
   Orotate + 5-Phospho-alpha-D-ribose 1-diphosphate => Orotidine 5-phosphate + Diphosphate  (cytosol)
   Genes: 1005482.3.4676_13.peg

7. Orotidine-5-Phosphate Decarboxylase, EC 4.1.1.23
   H+ + Orotidine 5-phosphate => CO2 + UMP  (cytosol)
   Genes: 1005482.3.2005_14.peg

8. dihydroorotic acid (menaquinone-8), EC 1.3.5.2
   (S)-dihydroorotate + Menaquinone 8 => Menaquinol 8 + Orotate  (cytosol)
   Genes: 1005482.3.1301_12.peg

9. Uridine Kinase (ATP:Uridine), EC 2.7.1.213, 2.7.1.48
   ATP + Uridine => ADP + H+ + UMP  (cytosol)
   Genes: BC86_RS16050 or WP_001295424.1 or (WP_000808389.1 or BC86_RS20330)

10. cytidine kinase (dCTP:Cytidine), EC 2.7.1.48
   Cytidine + dCTP => CMP + dCDP + H+  (cytosol)
   Genes: BC86_RS16050 or (WP_000808389.1 or BC86_RS20330)

11. cytidine kinase (dUTP:Cytidine), EC 2.7.1.48
   Cytidine + dUTP => CMP + dUDP + H+  (cytosol)
   Genes: BC86_RS16050 or (BC86_RS20330 or WP_000808389.1)

12. cytidine kinase (dATP:Cytidine), EC 2.7.1.48
   Cytidine + dATP => CMP + dADP + H+  (cytosol)
   Genes: BC86_RS16050 or (BC86_RS20330 or WP_000808389.1)

13. cytidine kinase (dGTP:Cytidine), EC 2.7.1.48
   Cytidine + dGTP => CMP + dGDP + H+  (cytosol)
   Genes: BC86_RS16050 or (WP_000808389.1 or BC86_RS20330)

14. cytidine kinase (dTTP:Cytidine), EC 2.7.1.48
   Cytidine + dTTP => CMP + dTDP + H+  (cytosol)
   Genes: BC86_RS16050 or (WP_000808389.1 or BC86_RS20330)

15. uridine kinase (GTP:Uridine), EC 2.7.1.48
   GTP + Uridine => GDP + H+ + UMP  (cytosol)
   Genes: BC86_RS16050 or WP_001295424.1 or (BC86_RS20330 or WP_000808389.1)

16. uridine kinase (ITP:Uridine), EC 2.7.1.48
   ITP(3-) + Uridine => H+ + IDP(3-) + UMP  (cytosol)
   Genes: BC86_RS16050 or WP_001295424.1 or (BC86_RS20330 or WP_000808389.1)

17. uridine kinase (UTP:Uridine), EC 2.7.1.48
   Uridine + UTP => H+ + UDP + UMP  (cytosol)
   Genes: BC86_RS16050 or (WP_000808389.1 or BC86_RS20330)

18. uridine kinase (dCTP:Uridine), EC 2.7.1.48
   dCTP + Uridine => dCDP + H+ + UMP  (cytosol)
   Genes: BC86_RS16050 or (BC86_RS20330 or WP_000808389.1)

19. uridine kinase (dUTP:Uridine), EC 2.7.1.48
   dUTP + Uridine => dUDP + H+ + UMP  (cytosol)
   Genes: BC86_RS16050 or (BC86_RS20330 or WP_000808389.1)

20. uridine kinase (dATP:Uridine), EC 2.7.1.48
   dATP + Uridine => dADP + H+ + UMP  (cytosol)
   Genes: BC86_RS16050 or (BC86_RS20330 or WP_000808389.1)

21. uridine kinase (dGTP:Uridine), EC 2.7.1.48
   dGTP + Uridine => dGDP + H+ + UMP  (cytosol)
   Genes: BC86_RS16050 or (BC86_RS20330 or WP_000808389.1)

22. uridine kinase (dTTP:Uridine), EC 2.7.1.48
   dTTP + Uridine => dTDP + H+ + UMP  (cytosol)
   Genes: BC86_RS16050 or (WP_000808389.1 or BC86_RS20330)

23. yUMP synthetase, EC 4.2.1.70
   alpha-D-Ribose 5-phosphate + uracil <=> H2O + Pseudouridine 5-phosphate  (cytosol)
   Genes: (BC86_RS22355 and BC86_RS17600) or (BC86_RS09640 and (BC86_RS19295 or WP_000079092.1) and BC86_RS10970 and BC86_RS16940 and BC86_RS01650 and (BC86_RS08890 or WP_000846342.1))

Genes: 1005482.3.5362_5.peg, 1005482.3.260_4.peg, 1005482.3.261_1.peg, 1005482.3.3738_19.peg, 1005482.3.1301_12.peg, 1005482.3.1640_6.peg, 1005482.3.2005_14.peg, 1005482.3.4676_13.peg, BC86_RS16050, WP_001295424.1, WP_000808389.1, BC86_RS20330, BC86_RS22355, BC86_RS17600, BC86_RS09640, BC86_RS19295, WP_000079092.1, BC86_RS10970, BC86_RS16940, BC86_RS01650, BC86_RS08890, WP_000846342.1